# Biosynthesis of secondary metabolites - Capnocytophaga endodontalis (part 2 of 2)
KEGG pathway capn01110
Organism: Capnocytophaga endodontalis (Prokaryotes > Bacteria > Bacteroidota > Capnocytophaga)
The steps and any description are KEGG's general ones. This genome's genes are matched to them by orthology.
Only part of this genome's gene assignments is listed here.

## Further reactions
* cis-beta-D-Glucosyl-2-hydroxycinnamate <=> cis-2-Hydroxycinnamate. cis-beta-D-Glucosyl-2-hydroxycinnamate + H2O <=> cis-2-Hydroxycinnamate + D-Glucose (R04998, EC 3.2.1.21). Catalysed by beta-glucosidase: CBG49_00250, CBG49_01745, CBG49_03815, CBG49_06110.
* Malonyl-CoA <=> Dodecanoyl-[acyl-carrier protein]. Malonyl-CoA + Acetyl-CoA <=> Dodecanoyl-[acyl-carrier protein] (R11671). Catalysed by 3-oxoacyl-[acyl-carrier protein] reductase: CBG49_02240, fabG (CBG49_12505); enoyl-[acyl-carrier protein] reductase I: CBG49_12995; [acyl-carrier-protein] S-malonyltransferase: fabD.
* L-Aspartate <=> Oxaloacetate. L-Aspartate + 2-Oxoglutarate <=> Oxaloacetate + L-Glutamate (R00355, EC 2.6.1.1). Catalysed by aspartate aminotransferase: CBG49_09410, CBG49_11880.
* Oxaloacetate <=> Phosphoenolpyruvate. ATP + Oxaloacetate <=> ADP + Phosphoenolpyruvate + CO2 (R00341, EC 4.1.1.49). Catalysed by phosphoenolpyruvate carboxykinase (ATP): pckA (CBG49_07910).
* Pyruvate <=> Phosphoenolpyruvate. ATP + Pyruvate <=> ADP + Phosphoenolpyruvate (R00200, EC 2.7.1.40). Catalysed by pyruvate kinase: pyk (CBG49_00510).
* Pyruvate <=> Acetyl-CoA. Pyruvate + CoA + NAD+ <=> Acetyl-CoA + CO2 + NADH + H+ (R00209, EC 1.2.1.104). Catalysed by pyruvate dehydrogenase E1 component subunit alpha: pdhA (CBG49_10290); pyruvate dehydrogenase E1 component subunit beta: CBG49_03050; dihydrolipoyl dehydrogenase: lpdA; pyruvate dehydrogenase E2 component (dihydrolipoyllysine-residue acetyltransferase): CBG49_10285.
* L-Tyrosine <=> 3-(4-Hydroxyphenyl)pyruvate. L-Tyrosine + 2-Oxoglutarate <=> 3-(4-Hydroxyphenyl)pyruvate + L-Glutamate (R00734, EC 2.6.1.1). Catalysed by aspartate aminotransferase: CBG49_09410, CBG49_11880.
* Dimethylallyl diphosphate <=> tRNA containing 6-isopentenyladenosine. Dimethylallyl diphosphate + tRNA adenine <=> Diphosphate + tRNA containing 6-isopentenyladenosine (R01122, EC 2.5.1.75). Catalysed by tRNA dimethylallyltransferase: CBG49_08175.
* 2-Oxoglutarate <=> Succinyl-CoA. 2-Oxoglutarate + CoA + NAD+ <=> Succinyl-CoA + CO2 + NADH + H+ (R08549, EC 1.2.1.105). Catalysed by 2-oxoglutarate dehydrogenase E1 component: CBG49_06440; dihydrolipoyl dehydrogenase: lpdA; 2-oxoglutarate dehydrogenase E2 component (dihydrolipoamide succinyltransferase): CBG49_06455, CBG49_13135.
* Uroporphyrinogen I <=> Coproporphyrinogen I. Uroporphyrinogen I <=> Coproporphyrinogen I + 4 CO2 (R04972, EC 4.1.1.37). Catalysed by uroporphyrinogen decarboxylase: hemE.
* 3-Phospho-D-glycerate <=> 3-Phospho-D-glyceroyl phosphate. ATP + 3-Phospho-D-glycerate <=> ADP + 3-Phospho-D-glyceroyl phosphate (R01512, EC 2.7.2.3). Catalysed by phosphoglycerate kinase: pgk (CBG49_04825).
* 3-Phospho-D-glycerate <=> 3-Phosphonooxypyruvate. 3-Phospho-D-glycerate + NAD+ <=> 3-Phosphonooxypyruvate + NADH + H+ (R01513, EC 1.1.1.95). Catalysed by D-3-phosphoglycerate dehydrogenase / 2-oxoglutarate reductase: CBG49_08050, CBG49_08930.
* L-Serine <=> Pyruvate. L-Serine <=> Pyruvate + Ammonia (R00220, EC 4.3.1.17, 4.3.1.19). Catalysed by L-serine dehydratase: CBG49_13060; threonine dehydratase: CBG49_01270.
* O-Phospho-L-serine <=> 3-Phosphonooxypyruvate. O-Phospho-L-serine + 2-Oxoglutarate <=> 3-Phosphonooxypyruvate + L-Glutamate (R04173, EC 2.6.1.52). Catalysed by phosphoserine aminotransferase: CBG49_12345.
* L-Serine <=> L-Cysteine. L-Serine + Hydrogen sulfide <=> L-Cysteine + H2O (R00891, EC 4.2.1.22). Catalysed by cystathionine beta-synthase: CBG49_11515.
* L-Serine <=> L-Cystathionine. L-Serine + L-Homocysteine <=> L-Cystathionine + H2O (R01290, EC 4.2.1.22). Catalysed by cystathionine beta-synthase: CBG49_11515.
* L-Cystathionine <=> L-Cysteine. L-Cystathionine + H2O <=> L-Cysteine + Ammonia + 2-Oxobutanoate (R01001, EC 4.4.1.1). Catalysed by cystathionine gamma-lyase / homocysteine desulfhydrase: CBG49_00030.
* L-Cystathionine <=> L-Homocysteine. L-Cystathionine + H2O <=> L-Homocysteine + Ammonia + Pyruvate (R01286, EC 4.4.1.13). Catalysed by cysteine-S-conjugate beta-lyase: CBG49_11490.
* 2-Oxo-5-methylthiopentanoic acid <=> Homomethionine. 2-Oxo-5-methylthiopentanoic acid + L-Amino acid <=> Homomethionine + 2-Oxo acid (R08622, EC 2.6.1.-). Catalysed by branched-chain amino acid aminotransferase: CBG49_12715.
* L-Homocysteine <=> L-Methionine. 5-Methyltetrahydropteroyltri-L-glutamate + L-Homocysteine <=> Tetrahydropteroyltri-L-glutamate + L-Methionine (R04405, EC 2.1.1.14). Catalysed by 5-methyltetrahydropteroyltriglutamate--homocysteine methyltransferase: CBG49_12965.
* 2-Phospho-D-glycerate <=> Phosphoenolpyruvate. 2-Phospho-D-glycerate <=> Phosphoenolpyruvate + H2O (R00658, EC 4.2.1.11). Catalysed by enolase 1/2/3: CBG49_13270.
* 2-Phospho-D-glycerate <=> 3-Phospho-D-glycerate (R01518, EC 5.4.2.11). Catalysed by 2,3-bisphosphoglycerate-dependent phosphoglycerate mutase: gpmA (CBG49_10000).
* Ammonia <=> L-Glutamine. L-Glutamine + H2O <=> L-Glutamate + Ammonia (R00256, EC 3.5.1.2, 6.3.5.5). Catalysed by glutaminase: CBG49_02080; carbamoyl-phosphate synthase large subunit: CBG49_11575; carbamoyl-phosphate synthase small subunit: CBG49_13280.
* L-Proline <=> (S)-1-Pyrroline-5-carboxylate. L-Proline + Quinone <=> (S)-1-Pyrroline-5-carboxylate + Hydroquinone (R01253, EC 1.5.5.2). Catalysed by proline dehydrogenase: CBG49_07675.
* CDP-diacylglycerol <=> Phosphatidylserine. CDP-diacylglycerol + L-Serine <=> CMP + Phosphatidylserine (R01800, EC 2.7.8.8). Catalysed by CDP-diacylglycerol---serine O-phosphatidyltransferase: CBG49_08735.
* Phosphatidylserine <=> Phosphatidylethanolamine. Phosphatidylserine <=> Phosphatidylethanolamine + CO2 (R02055, EC 4.1.1.65). Catalysed by phosphatidylserine decarboxylase: CBG49_11045.
* Phosphatidate <=> CDP-diacylglycerol. CTP + Phosphatidate <=> Diphosphate + CDP-diacylglycerol (R01799, EC 2.7.7.41). Catalysed by phosphatidate cytidylyltransferase: CBG49_11945, CBG49_14160.
* Phosphatidate <=> 1-Acyl-sn-glycerol 3-phosphate. Phosphatidate + CoA <=> 1-Acyl-sn-glycerol 3-phosphate + Acyl-CoA (R02241, EC 2.3.1.51). Catalysed by 1-acyl-sn-glycerol-3-phosphate acyltransferase: CBG49_06165.
* 1,2-Diacyl-sn-glycerol <=> Phosphatidate. ATP + 1,2-Diacyl-sn-glycerol <=> ADP + Phosphatidate (R02240, EC 2.7.1.107). Catalysed by diacylglycerol kinase (ATP): CBG49_11500.
* ADP <=> ATP. ATP + NDP <=> ADP + Nucleoside triphosphate (R00331, EC 2.7.4.6). Catalysed by nucleoside-diphosphate kinase: CBG49_02945.
* L-Ornithine <=> L-Glutamate 5-semialdehyde. L-Ornithine + 2-Oxoglutarate <=> L-Glutamate 5-semialdehyde + L-Glutamate (R00667, EC 2.6.1.13). Catalysed by ornithine--oxo-acid transaminase: rocD (CBG49_13005).
* sn-Glycerol 3-phosphate <=> Glycerone phosphate. sn-Glycerol 3-phosphate + NAD+ <=> Glycerone phosphate + NADH + H+ (R00842, EC 1.1.1.94). Catalysed by glycerol-3-phosphate dehydrogenase (NAD(P)+): CBG49_06200.
* sn-Glycerol 3-phosphate <=> Glycerone phosphate. sn-Glycerol 3-phosphate + NADP+ <=> Glycerone phosphate + NADPH + H+ (R00844, EC 1.1.1.94). Catalysed by glycerol-3-phosphate dehydrogenase (NAD(P)+): CBG49_06200.
* D-Ribulose 5-phosphate <=> D-Xylulose 5-phosphate (R01529, EC 5.1.3.1). Catalysed by ribulose-phosphate 3-epimerase: CBG49_06355.
* 2-Polyprenyl-6-methoxy-1,4-benzoquinone <=> 2-Polyprenyl-3-methyl-6-methoxy-1,4-benzoquinone. 2-Polyprenyl-6-methoxy-1,4-benzoquinone + S-Adenosyl-L-methionine <=> 2-Polyprenyl-3-methyl-6-methoxy-1,4-benzoquinone + S-Adenosyl-L-homocysteine (R08774). Catalysed by demethylmenaquinone methyltransferase / 2-methoxy-6-polyprenyl-1,4-benzoquinol methylase: CBG49_08035.
* D-Fructose 6-phosphate <=> D-Fructose 1,6-bisphosphate. ATP + D-Fructose 6-phosphate <=> ADP + D-Fructose 1,6-bisphosphate (R00756, EC 2.7.1.11). Catalysed by 6-phosphofructokinase 1: pfkA (CBG49_11875).
* D-Fructose 1,6-bisphosphate <=> Glycerone phosphate + D-Glyceraldehyde 3-phosphate (R01068, EC 4.1.2.13). Catalysed by fructose-bisphosphate aldolase, class I: CBG49_01400; fructose-bisphosphate aldolase, class II: CBG49_09725.
* D-Glyceraldehyde 3-phosphate <=> Glycerone phosphate (R01015, EC 5.3.1.1). Catalysed by triosephosphate isomerase (TIM): CBG49_08545.
* D-Glyceraldehyde 3-phosphate <=> 3-Phospho-D-glyceroyl phosphate. D-Glyceraldehyde 3-phosphate + Orthophosphate + NAD+ <=> 3-Phospho-D-glyceroyl phosphate + NADH + H+ (R01061, EC 1.2.1.12). Catalysed by glyceraldehyde 3-phosphate dehydrogenase (phosphorylating): gap (CBG49_11870).
* D-Glyceraldehyde 3-phosphate + D-Fructose 6-phosphate <=> D-Erythrose 4-phosphate + D-Xylulose 5-phosphate. D-Fructose 6-phosphate + D-Glyceraldehyde 3-phosphate <=> D-Erythrose 4-phosphate + D-Xylulose 5-phosphate (R01067, EC 2.2.1.1). Catalysed by transketolase: CBG49_08510, CBG49_11780.
* D-Glyceraldehyde 3-phosphate + Sedoheptulose 7-phosphate <=> D-Xylulose 5-phosphate + D-Ribose 5-phosphate. Sedoheptulose 7-phosphate + D-Glyceraldehyde 3-phosphate <=> D-Ribose 5-phosphate + D-Xylulose 5-phosphate (R01641, EC 2.2.1.1). Catalysed by transketolase: CBG49_08510, CBG49_11780.
* D-Ribose 5-phosphate <=> 5-Phospho-alpha-D-ribose 1-diphosphate. ATP + D-Ribose 5-phosphate <=> AMP + 5-Phospho-alpha-D-ribose 1-diphosphate (R01049, EC 2.7.6.1). Catalysed by ribose-phosphate pyrophosphokinase: CBG49_07670.
* D-Ribose 5-phosphate <=> D-Ribulose 5-phosphate (R01056, EC 5.3.1.6). Catalysed by ribose 5-phosphate isomerase B: rpiB (CBG49_03140).
* D-Glyceraldehyde 3-phosphate + Sedoheptulose 7-phosphate <=> D-Erythrose 4-phosphate + D-Fructose 6-phosphate. Sedoheptulose 7-phosphate + D-Glyceraldehyde 3-phosphate <=> D-Erythrose 4-phosphate + D-Fructose 6-phosphate (R08575, EC 2.2.1.2). Catalysed by transaldolase: fsa (CBG49_00825).
* D-Fructose 6-phosphate <=> D-Fructose 1,6-bisphosphate. D-Fructose 1,6-bisphosphate + H2O <=> D-Fructose 6-phosphate + Orthophosphate (R00762, EC 3.1.3.11). Catalysed by fructose-1,6-bisphosphatase I: CBG49_00180.
* 2-Oxoadipate <=> Glutaryl-CoA. 2-Oxoadipate + CoA + NAD+ <=> Glutaryl-CoA + CO2 + NADH + H+ (R01933, EC 1.2.1.-). Catalysed by dihydrolipoyl dehydrogenase: lpdA; 2-oxoglutarate dehydrogenase E2 component (dihydrolipoamide succinyltransferase): CBG49_06455, CBG49_13135.
* Indole <=> L-Tryptophan. L-Serine + Indole <=> L-Tryptophan + H2O (R00674, EC 4.2.1.20). Catalysed by tryptophan synthase alpha chain: CBG49_06275; tryptophan synthase beta chain: trpB.
* L-Arginine <=> Agmatine. L-Arginine <=> Agmatine + CO2 (R00566, EC 4.1.1.19). Catalysed by arginine decarboxylase: CBG49_09995.
* Agmatine <=> Putrescine. Agmatine + H2O <=> Putrescine + Urea (R01157, EC 3.5.3.11). Catalysed by agmatinase: speB (CBG49_09425).
* Prephenate <=> 3-(4-Hydroxyphenyl)pyruvate. Prephenate + NAD+ <=> 3-(4-Hydroxyphenyl)pyruvate + CO2 + NADH + H+ (R01728, EC 1.3.1.12). Catalysed by prephenate dehydrogenase: CBG49_05225.
* Isocitrate <=> Oxalosuccinate. Isocitrate + NADP+ <=> Oxalosuccinate + NADPH + H+ (R01899, EC 1.1.1.42). Catalysed by isocitrate dehydrogenase: CBG49_00435.
* Oxalosuccinate <=> 2-Oxoglutarate. Oxalosuccinate <=> 2-Oxoglutarate + CO2 (R00268, EC 1.1.1.42). Catalysed by isocitrate dehydrogenase: CBG49_00435.
* (S)-Malate <=> Fumarate. (S)-Malate <=> Fumarate + H2O (R01082, EC 4.2.1.2). Catalysed by fumarate hydratase, class II: fumC (CBG49_09050).
* D-Glucose 1-phosphate <=> alpha-D-Glucose 6-phosphate (R00959, EC 5.4.2.2). Catalysed by phosphoglucomutase: CBG49_11700.
* alpha-D-Glucose 6-phosphate <=> beta-D-Glucose 6-phosphate (R02739, EC 5.3.1.9). Catalysed by glucose-6-phosphate isomerase: CBG49_03355.
* D-Glucono-1,5-lactone 6-phosphate <=> 6-Phospho-D-gluconate. D-Glucono-1,5-lactone 6-phosphate + H2O <=> 6-Phospho-D-gluconate (R02035, EC 3.1.1.31). Catalysed by 6-phosphogluconolactonase: CBG49_05320.
* alpha-D-Glucose 6-phosphate <=> beta-D-Fructose 6-phosphate (R02740, EC 5.3.1.9). Catalysed by glucose-6-phosphate isomerase: CBG49_03355.
* alpha-D-Glucose 6-phosphate <=> D-Fructose 6-phosphate (R13199, EC 5.3.1.9). Catalysed by glucose-6-phosphate isomerase: CBG49_03355.
* D-Glucose 1-phosphate <=> D-Glucose 6-phosphate (R08639, EC 5.4.2.2). Catalysed by phosphoglucomutase: CBG49_11700.
* D-Glucose 6-phosphate <=> D-Fructose 6-phosphate (R00771, EC 5.3.1.9). Catalysed by glucose-6-phosphate isomerase: CBG49_03355.
* Starch <=> D-Glucose 1-phosphate. Starch + Orthophosphate <=> Amylose + D-Glucose 1-phosphate (R02111, EC 2.4.1.1). Catalysed by glycogen phosphorylase/synthase: CBG49_05945.
* Starch <=> Maltose + Dextrin. Starch <=> Dextrin + Maltose (R02112, EC 3.2.1.1). Catalysed by alpha-amylase: CBG49_00375; alpha-amylase: CBG49_01490.
* Maltodextrin <=> Maltose. Maltodextrin + H2O <=> Maltose (R11262, EC 3.2.1.1). Catalysed by alpha-amylase: CBG49_00375; alpha-amylase: CBG49_01490.
* L-Homoserine <=> O-Succinyl-L-homoserine. Succinyl-CoA + L-Homoserine <=> CoA + O-Succinyl-L-homoserine (R01777, EC 2.3.1.46). Catalysed by homoserine O-acetyltransferase/O-succinyltransferase: CBG49_14345.
* Succinate <=> Succinyl-CoA. ATP + Succinate + CoA <=> ADP + Orthophosphate + Succinyl-CoA (R00405, EC 6.2.1.5). Catalysed by succinyl-CoA synthetase alpha subunit: CBG49_09535; succinyl-CoA synthetase beta subunit: CBG49_12950.
* Succinate <=> Fumarate. Quinone + Succinate <=> Hydroquinone + Fumarate (R02164, EC 1.3.5.1). Catalysed by succinate dehydrogenase flavoprotein subunit: sdhA (CBG49_06660); succinate dehydrogenase iron-sulfur subunit: CBG49_06655; succinate dehydrogenase cytochrome b subunit: CBG49_06665.
* L-Threonine <=> Glycine. L-Threonine <=> Glycine + Acetaldehyde (R00751, EC 4.1.2.48). Catalysed by threonine aldolase: CBG49_04020.
* L-Threonine <=> 2-Oxobutanoate. L-Threonine <=> 2-Oxobutanoate + Ammonia (R00996, EC 4.3.1.19). Catalysed by threonine dehydratase: CBG49_01270.
* Fe-coproporphyrin III <=> Coproporphyrin III. Fe-coproporphyrin III + 2 H+ <=> Coproporphyrin III + Fe2+ (R11329, EC 4.99.1.9). Catalysed by protoporphyrin/coproporphyrin ferrochelatase: CBG49_05070.
* Aminofructose 6-phosphate <=> Iminoerythrose 4-phosphate. Aminofructose 6-phosphate + D-Ribose 5-phosphate <=> Iminoerythrose 4-phosphate + Sedoheptulose 7-phosphate (R06590, EC 2.2.1.1). Catalysed by transketolase: CBG49_08510, CBG49_11780.
* AMP <=> ADP. ATP + AMP <=> 2 ADP (R00127, EC 2.7.4.3). Catalysed by adenylate kinase: CBG49_00955.
* IMP <=> 1-(5'-Phosphoribosyl)-5-formamido-4-imidazolecarboxamide. IMP + H2O <=> 1-(5'-Phosphoribosyl)-5-formamido-4-imidazolecarboxamide (R01127, EC 3.5.4.10). Catalysed by phosphoribosylaminoimidazolecarboxamide formyltransferase / IMP cyclohydrolase: CBG49_10900.
* IMP <=> Xanthosine 5'-phosphate. IMP + NAD+ + H2O <=> Xanthosine 5'-phosphate + NADH + H+ (R01130, EC 1.1.1.205). Catalysed by IMP dehydrogenase: CBG49_09635.
* Xanthosine 5'-phosphate <=> Xanthosine. Xanthosine 5'-phosphate + H2O <=> Xanthosine + Orthophosphate (R02719, EC 3.1.3.5). Catalysed by 5'-nucleotidase: CBG49_10355; 5'/3'-nucleotidase: CBG49_07465.
* Xanthosine <=> Xanthine. Xanthosine + Orthophosphate <=> Xanthine + alpha-D-Ribose 1-phosphate (R02297, EC 2.4.2.1). Catalysed by purine-nucleoside phosphorylase: CBG49_08425.
* L-Asparagine <=> L-Aspartate. ATP + L-Aspartate + Ammonia <=> AMP + Diphosphate + L-Asparagine (R00483, EC 6.3.1.1). Catalysed by aspartate--ammonia ligase: CBG49_07535.
* L-Asparagine <=> L-Aspartate. L-Asparagine + H2O <=> L-Aspartate + Ammonia (R00485, EC 3.5.1.1). Catalysed by L-asparaginase: CBG49_06540, CBG49_11970.
* Sulfate <=> Adenylyl sulfate. ATP + Sulfate <=> Diphosphate + Adenylyl sulfate (R00529, EC 2.7.7.4). Catalysed by sulfate adenylyltransferase subunit 1: CBG49_13020; sulfate adenylyltransferase subunit 2: CBG49_03535.
* 5-Phosphoribosylamine <=> 5-Phospho-alpha-D-ribose 1-diphosphate. 5-Phosphoribosylamine + Diphosphate + L-Glutamate <=> L-Glutamine + 5-Phospho-alpha-D-ribose 1-diphosphate + H2O (R01072, EC 2.4.2.14). Catalysed by amidophosphoribosyltransferase: CBG49_00990.
* L-Leucine <=> 4-Methyl-2-oxopentanoate. L-Leucine + 2-Oxoglutarate <=> 4-Methyl-2-oxopentanoate + L-Glutamate (R01090, EC 2.6.1.42). Catalysed by branched-chain amino acid aminotransferase: CBG49_12715.
* alpha-D-Glucose <=> beta-D-Glucose (R01602, EC 5.1.3.3). Catalysed by aldose 1-epimerase: CBG49_09445, CBG49_12005.
* N-Acetylornithine <=> N-Acetyl-L-glutamate 5-semialdehyde. N-Acetylornithine + 2-Oxoglutarate <=> N-Acetyl-L-glutamate 5-semialdehyde + L-Glutamate (R02283, EC 2.6.1.11). Catalysed by acetylornithine/N-succinyldiaminopimelate aminotransferase: CBG49_13890, CBG49_13900.
* Prunasin <=> Mandelonitrile. Prunasin + H2O <=> Mandelonitrile + D-Glucose (R02558, EC 3.2.1.21). Catalysed by beta-glucosidase: CBG49_00250, CBG49_01745, CBG49_03815, CBG49_06110.
* Prunasin <=> Amygdalin. Prunasin + D-Glucose <=> Amygdalin + H2O (R02985, EC 3.2.1.21). Catalysed by beta-glucosidase: CBG49_00250, CBG49_01745, CBG49_03815, CBG49_06110.
* 5-Phosphoribosylamine <=> 5'-Phosphoribosylglycinamide. ATP + 5-Phosphoribosylamine + Glycine <=> ADP + Orthophosphate + 5'-Phosphoribosylglycinamide (R04144, EC 6.3.4.13). Catalysed by phosphoribosylamine---glycine ligase: CBG49_01820.
* 5'-Phosphoribosylglycinamide <=> 5'-Phosphoribosyl-N-formylglycinamide. 10-Formyltetrahydrofolate + 5'-Phosphoribosylglycinamide <=> Tetrahydrofolate + 5'-Phosphoribosyl-N-formylglycinamide (R04325, EC 2.1.2.2). Catalysed by phosphoribosylglycinamide formyltransferase 1: purN (CBG49_03545).
* 5'-Phosphoribosyl-N-formylglycinamide <=> 2-(Formamido)-N1-(5'-phosphoribosyl)acetamidine. ATP + 5'-Phosphoribosyl-N-formylglycinamide + L-Glutamine + H2O <=> ADP + Orthophosphate + 2-(Formamido)-N1-(5'-phosphoribosyl)acetamidine + L-Glutamate (R04463, EC 6.3.5.3). Catalysed by phosphoribosylformylglycinamidine synthase: CBG49_04915.
* 2-(Formamido)-N1-(5'-phosphoribosyl)acetamidine <=> Aminoimidazole ribotide. ATP + 2-(Formamido)-N1-(5'-phosphoribosyl)acetamidine <=> ADP + Orthophosphate + Aminoimidazole ribotide (R04208, EC 6.3.3.1). Catalysed by phosphoribosylformylglycinamidine cyclo-ligase: CBG49_08300.
* Aminoimidazole ribotide <=> 5-Carboxyamino-1-(5-phospho-D-ribosyl)imidazole. ATP + Aminoimidazole ribotide + HCO3- <=> ADP + Orthophosphate + 5-Carboxyamino-1-(5-phospho-D-ribosyl)imidazole (R07404, EC 6.3.4.18). Catalysed by 5-(carboxyamino)imidazole ribonucleotide synthase: CBG49_02150.
* 5-Carboxyamino-1-(5-phospho-D-ribosyl)imidazole <=> 1-(5-Phospho-D-ribosyl)-5-amino-4-imidazolecarboxylate (R07405, EC 5.4.99.18). Catalysed by 5-(carboxyamino)imidazole ribonucleotide mutase: purE (CBG49_08155).
* 1-(5-Phospho-D-ribosyl)-5-amino-4-imidazolecarboxylate <=> 1-(5'-Phosphoribosyl)-5-amino-4-(N-succinocarboxamide)-imidazole. ATP + 1-(5-Phospho-D-ribosyl)-5-amino-4-imidazolecarboxylate + L-Aspartate <=> ADP + Orthophosphate + 1-(5'-Phosphoribosyl)-5-amino-4-(N-succinocarboxamide)-imidazole (R04591, EC 6.3.2.6). Catalysed by phosphoribosylaminoimidazole-succinocarboxamide synthase: CBG49_13035.
* 1-(5'-Phosphoribosyl)-5-amino-4-(N-succinocarboxamide)-imidazole <=> 1-(5'-Phosphoribosyl)-5-amino-4-imidazolecarboxamide. 1-(5'-Phosphoribosyl)-5-amino-4-(N-succinocarboxamide)-imidazole <=> Fumarate + 1-(5'-Phosphoribosyl)-5-amino-4-imidazolecarboxamide (R04559, EC 4.3.2.2). Catalysed by adenylosuccinate lyase: CBG49_14885.
* 1-(5'-Phosphoribosyl)-5-amino-4-imidazolecarboxamide <=> 1-(5'-Phosphoribosyl)-5-formamido-4-imidazolecarboxamide. 10-Formyltetrahydrofolate + 1-(5'-Phosphoribosyl)-5-amino-4-imidazolecarboxamide <=> Tetrahydrofolate + 1-(5'-Phosphoribosyl)-5-formamido-4-imidazolecarboxamide (R04560, EC 2.1.2.3). Catalysed by phosphoribosylaminoimidazolecarboxamide formyltransferase / IMP cyclohydrolase: CBG49_10900.
* 2-Octaprenyl-6-methoxy-1,4-benzoquinone <=> 2-Octaprenyl-3-methyl-6-methoxy-1,4-benzoquinone. 2-Octaprenyl-6-methoxy-1,4-benzoquinone + S-Adenosyl-L-methionine <=> 2-Octaprenyl-3-methyl-6-methoxy-1,4-benzoquinone + S-Adenosyl-L-homocysteine (R04990). Catalysed by demethylmenaquinone methyltransferase / 2-methoxy-6-polyprenyl-1,4-benzoquinol methylase: CBG49_08035.
* UDP-glucose <=> Amylose. UDP-glucose + Amylose <=> UDP + Amylose (R00292, EC 2.4.1.11). Catalysed by glycogen synthase: CBG49_00795, CBG49_01485; glycogen phosphorylase/synthase: CBG49_05945.
* D-Fructose <=> D-Fructose 6-phosphate. ATP + D-Fructose <=> ADP + D-Fructose 6-phosphate (R00760, EC 2.7.1.4). Catalysed by fructokinase: CBG49_06810.
* Sucrose <=> D-Fructose. Sucrose + H2O <=> D-Fructose + D-Glucose (R00801, EC 3.2.1.20, 3.2.1.26). Catalysed by alpha-glucosidase: CBG49_06250; beta-fructofuranosidase: CBG49_06790.
* Enzyme N6-(dihydrolipoyl)lysine + NAD+ <=> Enzyme N6-(lipoyl)lysine + NADH + H+ (R07618, EC 1.8.1.4). Catalysed by dihydrolipoyl dehydrogenase: lpdA.

## Modules complete in this genome
* Cysteine biosynthesis, serine => cysteine (M00021)
* Tryptophan biosynthesis, chorismate => tryptophan (M00023)
* C10-C20 isoprenoid biosynthesis, bacteria (M00364)
* Heme biosynthesis, plants and bacteria, glutamate => heme (M00121)
* dTDP-L-Rha biosynthesis, Glc-1P => dTDP-L-Rha (M00793)
